Biosynthesis of secondary metabolites - Ferrigenium kumadai (part 1 of 2)
KEGG pathway fku01110
Organism: Ferrigenium kumadai (Prokaryotes > Bacteria > Betaproteobacteria > Ferrigenium)
Genes are placed on KEGG's reference pathway by orthology. The organism may not use every step.
Class: Pathway map

Valine/isoleucine biosynthesis, pyruvate => valine / 2-oxobutanoate => isoleucine (module M00019, complete in this genome):
Step 1: Pyruvate <=> (S)-2-Acetolactate. (S)-2-Acetolactate + CO2 <=> 2 Pyruvate (R00226, EC 2.2.1.6). Catalysed by acetolactate synthase I/II/III large subunit: ilvI (FGKAn22_17030), FGKAn22_23040; acetolactate synthase I/III small subunit: ilvH (FGKAn22_17020).
Step 2: (S)-2-Acetolactate <=> 3-Hydroxy-3-methyl-2-oxobutanoic acid (R05071, EC 1.1.1.86). Catalysed by ketol-acid reductoisomerase: ilvC (FGKAn22_17010).
Step 3: 3-Hydroxy-3-methyl-2-oxobutanoic acid <=> (R)-2,3-Dihydroxy-3-methylbutanoate. (R)-2,3-Dihydroxy-3-methylbutanoate + NADP+ <=> 3-Hydroxy-3-methyl-2-oxobutanoic acid + NADPH + H+ (R04440, EC 1.1.1.86). Catalysed by ketol-acid reductoisomerase: ilvC.
- Alternative to steps 2-3: (S)-2-Acetolactate => (R)-2,3-Dihydroxy-3-methylbutanoate. (R)-2,3-Dihydroxy-3-methylbutanoate + NADP+ <=> (S)-2-Acetolactate + NADPH + H+ (R04439, EC 1.1.1.86). Catalysed by ketol-acid reductoisomerase: ilvC.
Step 4: (R)-2,3-Dihydroxy-3-methylbutanoate <=> 3-Methyl-2-oxobutanoic acid. (R)-2,3-Dihydroxy-3-methylbutanoate <=> 3-Methyl-2-oxobutanoic acid + H2O (R04441, EC 4.2.1.9). Catalysed by dihydroxy-acid dehydratase: ilvD-2 (FGKAn22_21450).
Step 5: 3-Methyl-2-oxobutanoic acid <=> L-Valine. L-Valine + 2-Oxoglutarate <=> 3-Methyl-2-oxobutanoic acid + L-Glutamate (R01214, EC 2.6.1.42). Catalysed by branched-chain amino acid aminotransferase: ilvE (FGKAn22_08610).
Step 6: New starting compound: 2-Oxobutanoate <=> (S)-2-Aceto-2-hydroxybutanoate. Pyruvate + 2-Oxobutanoate <=> (S)-2-Aceto-2-hydroxybutanoate + CO2 (R08648, EC 2.2.1.6). Catalysed by acetolactate synthase I/II/III large subunit: ilvI, FGKAn22_23040; acetolactate synthase I/III small subunit: ilvH.
Step 7: (S)-2-Aceto-2-hydroxybutanoate <=> (R)-3-Hydroxy-3-methyl-2-oxopentanoate (R05069, EC 1.1.1.86). Catalysed by ketol-acid reductoisomerase: ilvC.
Step 8: (R)-3-Hydroxy-3-methyl-2-oxopentanoate <=> (R)-2,3-Dihydroxy-3-methylpentanoate. (R)-2,3-Dihydroxy-3-methylpentanoate + NADP+ <=> (R)-3-Hydroxy-3-methyl-2-oxopentanoate + NADPH + H+ (R05068, EC 1.1.1.86). Catalysed by ketol-acid reductoisomerase: ilvC.
Step 9: (R)-2,3-Dihydroxy-3-methylpentanoate <=> (S)-3-Methyl-2-oxopentanoic acid. (R)-2,3-Dihydroxy-3-methylpentanoate <=> (S)-3-Methyl-2-oxopentanoic acid + H2O (R05070, EC 4.2.1.9). Catalysed by dihydroxy-acid dehydratase: ilvD-2.
Step 10: (S)-3-Methyl-2-oxopentanoic acid <=> L-Isoleucine. L-Isoleucine + 2-Oxoglutarate <=> (S)-3-Methyl-2-oxopentanoic acid + L-Glutamate (R02199, EC 2.6.1.42). Catalysed by branched-chain amino acid aminotransferase: ilvE.

Heme biosynthesis, plants and bacteria, glutamate => heme (module M00121, complete in this genome):
Step 1: L-Glutamate <=> L-Glutamyl-tRNA(Glu). tRNA(Glu) + L-Glutamate + ATP <=> L-Glutamyl-tRNA(Glu) + Diphosphate + AMP (R05578, EC 6.1.1.17). Catalysed by glutamyl-tRNA synthetase: gltX (FGKAn22_14170).
Step 2: L-Glutamyl-tRNA(Glu) <=> (S)-4-Amino-5-oxopentanoate. L-Glutamyl-tRNA(Glu) + NADPH + H+ <=> (S)-4-Amino-5-oxopentanoate + tRNA(Glu) + NADP+ (R04109, EC 1.2.1.70). Catalysed by glutamyl-tRNA reductase: hemA (FGKAn22_02750).
Step 3: (S)-4-Amino-5-oxopentanoate <=> 5-Aminolevulinate. 5-Aminolevulinate <=> (S)-4-Amino-5-oxopentanoate (R02272, EC 5.4.3.8). Catalysed by glutamate-1-semialdehyde 2,1-aminomutase: hemL (FGKAn22_01100), FGKAn22_23500.
Step 4: 5-Aminolevulinate <=> Porphobilinogen. 2 5-Aminolevulinate <=> Porphobilinogen + 2 H2O (R00036, EC 4.2.1.24). Catalysed by porphobilinogen synthase: hemB (FGKAn22_01120).
Step 5: Porphobilinogen <=> Hydroxymethylbilane. 4 Porphobilinogen + H2O <=> Hydroxymethylbilane + 4 Ammonia (R00084, EC 2.5.1.61). Catalysed by hydroxymethylbilane synthase: hemC (FGKAn22_02910).
Step 6: Hydroxymethylbilane <=> Uroporphyrinogen III. Hydroxymethylbilane <=> Uroporphyrinogen III + H2O (R03165, EC 4.2.1.75). Catalysed by uroporphyrinogen-III synthase: FGKAn22_02920.
Step 7: Uroporphyrinogen III <=> Coproporphyrinogen III. Uroporphyrinogen III <=> Coproporphyrinogen III + 4 CO2 (R03197, EC 4.1.1.37). Catalysed by uroporphyrinogen decarboxylase: hemE (FGKAn22_01250).
Step 8: Coproporphyrinogen III <=> Protoporphyrinogen IX. Coproporphyrinogen III + Oxygen <=> Protoporphyrinogen IX + 2 CO2 + 2 H2O (R03220, EC 1.3.3.3). Catalysed by coproporphyrinogen III oxidase: hemF (FGKAn22_22450). Alternatively: Coproporphyrinogen III + 2 S-Adenosyl-L-methionine <=> Protoporphyrinogen IX + 2 CO2 + 2 L-Methionine + 2 5'-Deoxyadenosine (R06895, EC 1.3.98.3). Catalysed by oxygen-independent coproporphyrinogen III oxidase: FGKAn22_04030.
Step 9: Protoporphyrinogen IX => Protoporphyrin. Protoporphyrinogen IX + 3 Acceptor <=> Protoporphyrin + 3 Reduced acceptor (R12605, EC 1.3.99.-). Catalysed by protoporphyrinogen IX oxidase: FGKAn22_22130.
Step 10: Protoporphyrin <=> Heme. Protoporphyrin + Fe2+ <=> Heme + 2 H+ (R00310, EC 4.98.1.1). Catalysed by protoporphyrin/coproporphyrin ferrochelatase: hemH (FGKAn22_05130).

Histidine biosynthesis, PRPP => histidine (module M00026, complete in this genome):
Step 1: 5-Phospho-alpha-D-ribose 1-diphosphate <=> 1-(5-Phospho-D-ribosyl)-ATP. 1-(5-Phospho-D-ribosyl)-ATP + Diphosphate <=> ATP + 5-Phospho-alpha-D-ribose 1-diphosphate (R01071, EC 2.4.2.17). Catalysed by ATP phosphoribosyltransferase: hisG (FGKAn22_18780); ATP phosphoribosyltransferase regulatory subunit: hisZ (FGKAn22_13760).
Step 2: 1-(5-Phospho-D-ribosyl)-ATP <=> Phosphoribosyl-AMP. 1-(5-Phospho-D-ribosyl)-ATP + H2O <=> Phosphoribosyl-AMP + Diphosphate (R04035, EC 3.6.1.31). Catalysed by phosphoribosyl-ATP pyrophosphohydrolase: hisE (FGKAn22_04920).
Step 3: Phosphoribosyl-AMP <=> 5-(5-Phospho-D-ribosylaminoformimino)-1-(5-phosphoribosyl)-imidazole-4-carboxamide. Phosphoribosyl-AMP + H2O <=> 5-(5-Phospho-D-ribosylaminoformimino)-1-(5-phosphoribosyl)-imidazole-4-carboxamide (R04037, EC 3.5.4.19). Catalysed by phosphoribosyl-AMP cyclohydrolase: hisI (FGKAn22_04910).
Step 4: 5-(5-Phospho-D-ribosylaminoformimino)-1-(5-phosphoribosyl)-imidazole-4-carboxamide <=> N-(5'-Phospho-D-1'-ribulosylformimino)-5-amino-1-(5''-phospho-D-ribosyl)-4-imidazolecarboxamide (R04640, EC 5.3.1.16). Catalysed by phosphoribosylformimino-5-aminoimidazole carboxamide ribotide isomerase: hisA (FGKAn22_04890).
Step 5: N-(5'-Phospho-D-1'-ribulosylformimino)-5-amino-1-(5''-phospho-D-ribosyl)-4-imidazolecarboxamide <=> D-erythro-1-(Imidazol-4-yl)glycerol 3-phosphate. N-(5'-Phospho-D-1'-ribulosylformimino)-5-amino-1-(5''-phospho-D-ribosyl)-4-imidazolecarboxamide + L-Glutamine <=> D-erythro-1-(Imidazol-4-yl)glycerol 3-phosphate + 1-(5'-Phosphoribosyl)-5-amino-4-imidazolecarboxamide + L-Glutamate (R04558, EC 4.3.2.10). Catalysed by imidazole glycerol-phosphate synthase subunit HisF: hisF (FGKAn22_04900), hisF2 (FGKAn22_23320); imidazole glycerol-phosphate synthase subunit HisH: hisH (FGKAn22_04880), hisH2 (FGKAn22_23330).
Step 6: D-erythro-1-(Imidazol-4-yl)glycerol 3-phosphate <=> 3-(Imidazol-4-yl)-2-oxopropyl phosphate. D-erythro-1-(Imidazol-4-yl)glycerol 3-phosphate <=> 3-(Imidazol-4-yl)-2-oxopropyl phosphate + H2O (R03457, EC 4.2.1.19). Catalysed by imidazoleglycerol-phosphate dehydratase: FGKAn22_04870.
Step 7: 3-(Imidazol-4-yl)-2-oxopropyl phosphate <=> L-Histidinol phosphate. L-Histidinol phosphate + 2-Oxoglutarate <=> 3-(Imidazol-4-yl)-2-oxopropyl phosphate + L-Glutamate (R03243, EC 2.6.1.9). Catalysed by histidinol-phosphate aminotransferase: hisC1 (FGKAn22_04860), hisC2 (FGKAn22_08970).
Step 8: L-Histidinol phosphate <=> L-Histidinol. Reaction R03013. No gene is listed for this step.
Step 9: L-Histidinol <=> L-Histidinal. L-Histidinol + NAD+ <=> L-Histidinal + NADH + H+ (R03012, EC 1.1.1.23). Catalysed by histidinol dehydrogenase: hisD (FGKAn22_18770).
Step 10: L-Histidinal <=> L-Histidine. L-Histidinal + H2O + NAD+ <=> L-Histidine + NADH + H+ (R01163, EC 1.1.1.23). Catalysed by histidinol dehydrogenase: hisD.

Ubiquinone biosynthesis, prokaryotes, chorismate (+ polyprenyl-PP) => ubiquinol (module M00117, complete in this genome):
Step 1: Chorismate <=> 4-Hydroxybenzoate. 4-Hydroxybenzoate + Pyruvate <=> Chorismate (R01302, EC 4.1.3.40). Catalysed by chorismate lyase: ubiC (FGKAn22_22500).
Step 2: 4-Hydroxybenzoate + all-trans-Polyprenyl diphosphate <=> 4-Hydroxy-3-polyprenylbenzoate. all-trans-Polyprenyl diphosphate + 4-Hydroxybenzoate <=> 4-Hydroxy-3-polyprenylbenzoate + Diphosphate (R05000, EC 2.5.1.39). Catalysed by 4-hydroxybenzoate polyprenyltransferase: ubiA (FGKAn22_22490).
Step 3: 4-Hydroxy-3-polyprenylbenzoate <=> 2-Polyprenylphenol. 2-Polyprenylphenol + CO2 <=> 4-Hydroxy-3-polyprenylbenzoate (R04985, EC 4.1.1.98). Catalysed by 4-hydroxy-3-polyprenylbenzoate decarboxylase: ubiD (FGKAn22_02140); flavin prenyltransferase: ubiX (FGKAn22_04060).
Step 4: 2-Polyprenylphenol <=> 2-Polyprenyl-6-hydroxyphenol. 2-Polyprenylphenol + NADPH + H+ + Oxygen <=> 2-Polyprenyl-6-hydroxyphenol + NADP+ + H2O (R08768, EC 1.14.13.240). Catalysed by 2-polyprenylphenol 6-hydroxylase: FGKAn22_22390.
Step 5: 2-Polyprenyl-6-hydroxyphenol <=> 2-Polyprenyl-6-methoxyphenol. 2-Polyprenyl-6-hydroxyphenol + S-Adenosyl-L-methionine <=> 2-Polyprenyl-6-methoxyphenol + S-Adenosyl-L-homocysteine (R08769, EC 2.1.1.222). Catalysed by 2-polyprenyl-6-hydroxyphenyl methylase / 3-demethylubiquinone-9 3-methyltransferase: ubiG (FGKAn22_08920).
Step 6: 2-Polyprenyl-6-methoxyphenol <=> 2-Methoxy-6-all-trans-polyprenyl-1,4-benzoquinol. 2-Polyprenyl-6-methoxyphenol + Oxygen <=> 2-Methoxy-6-all-trans-polyprenyl-1,4-benzoquinol + H2O (R12658, EC 1.14.13.-). Catalysed by 2-octaprenyl-6-methoxyphenol hydroxylase: ubiH (FGKAn22_01000).
Step 7: 2-Methoxy-6-all-trans-polyprenyl-1,4-benzoquinol <=> 5-Methoxy-2-methyl-3-(all-trans-polyprenyl)benzene-1,4-diol. S-Adenosyl-L-methionine + 2-Methoxy-6-all-trans-polyprenyl-1,4-benzoquinol <=> S-Adenosyl-L-homocysteine + 5-Methoxy-2-methyl-3-(all-trans-polyprenyl)benzene-1,4-diol (R09737, EC 2.1.1.201). Catalysed by demethylmenaquinone methyltransferase / 2-methoxy-6-polyprenyl-1,4-benzoquinol methylase: ubiE (FGKAn22_24010).
Step 8: 5-Methoxy-2-methyl-3-(all-trans-polyprenyl)benzene-1,4-diol <=> 3-Demethylubiquinol. 5-Methoxy-2-methyl-3-(all-trans-polyprenyl)benzene-1,4-diol + Reduced acceptor + Oxygen <=> 3-Demethylubiquinol + Acceptor + H2O (R12067, EC 1.14.99.60). Catalysed by 3-demethoxyubiquinol 3-hydroxylase: coq7 (FGKAn22_20100).
Step 9: 3-Demethylubiquinol <=> Ubiquinol. S-Adenosyl-L-methionine + 3-Demethylubiquinol <=> S-Adenosyl-L-homocysteine + Ubiquinol (R12657, EC 2.1.1.64). Catalysed by 2-polyprenyl-6-hydroxyphenyl methylase / 3-demethylubiquinone-9 3-methyltransferase: ubiG.

Siroheme biosynthesis, glutamyl-tRNA => siroheme (module M00846, complete in this genome):
Step 1: L-Glutamyl-tRNA(Glu) <=> (S)-4-Amino-5-oxopentanoate. Reaction R04109 (hemA), as in step 2 of module M00121.
Step 2: (S)-4-Amino-5-oxopentanoate <=> 5-Aminolevulinate. Reaction R02272 (hemL, FGKAn22_23500), as in step 3 of module M00121.
Step 3: 5-Aminolevulinate <=> Porphobilinogen. Reaction R00036 (hemB), as in step 4 of module M00121.
Step 4: Porphobilinogen <=> Hydroxymethylbilane. Reaction R00084 (hemC), as in step 5 of module M00121.
Step 5: Hydroxymethylbilane <=> Uroporphyrinogen III. Reaction R03165 (FGKAn22_02920), as in step 6 of module M00121.
Step 6: Uroporphyrinogen III <=> Precorrin 2. 2 S-Adenosyl-L-methionine + Uroporphyrinogen III <=> 2 S-Adenosyl-L-homocysteine + Precorrin 2 (R03194, EC 2.1.1.107). Catalysed by uroporphyrin-III C-methyltransferase / precorrin-2 dehydrogenase / sirohydrochlorin ferrochelatase: cysG (FGKAn22_02800); uroporphyrin-III C-methyltransferase: FGKAn22_02930.
Step 7: Precorrin 2 <=> Sirohydrochlorin. Precorrin 2 + NAD+ <=> Sirohydrochlorin + NADH + H+ (R03947, EC 1.3.1.76). Catalysed by uroporphyrin-III C-methyltransferase / precorrin-2 dehydrogenase / sirohydrochlorin ferrochelatase: cysG.
Step 8: Sirohydrochlorin <=> Siroheme. Siroheme + 2 H+ <=> Fe2+ + Sirohydrochlorin (R02864, EC 4.99.1.4). Catalysed by uroporphyrin-III C-methyltransferase / precorrin-2 dehydrogenase / sirohydrochlorin ferrochelatase: cysG.

Shikimate pathway, phosphoenolpyruvate + erythrose-4P => chorismate (module M00022, complete in this genome):
Step 1: Phosphoenolpyruvate + D-Erythrose 4-phosphate <=> 2-Dehydro-3-deoxy-D-arabino-heptonate 7-phosphate. Phosphoenolpyruvate + D-Erythrose 4-phosphate + H2O <=> 2-Dehydro-3-deoxy-D-arabino-heptonate 7-phosphate + Orthophosphate (R01826, EC 2.5.1.54). Catalysed by 3-deoxy-7-phosphoheptulonate synthase: aroF2_1 (FGKAn22_08980), aroF2_2 (FGKAn22_19440).
Step 2: 2-Dehydro-3-deoxy-D-arabino-heptonate 7-phosphate <=> 3-Dehydroquinate. 2-Dehydro-3-deoxy-D-arabino-heptonate 7-phosphate <=> 3-Dehydroquinate + Orthophosphate (R03083, EC 4.2.3.4). Catalysed by 3-dehydroquinate synthase: aroB (FGKAn22_01210).
Step 3: 3-Dehydroquinate <=> 3-Dehydroshikimate. 3-Dehydroquinate <=> 3-Dehydroshikimate + H2O (R03084, EC 4.2.1.10). Catalysed by 3-dehydroquinate dehydratase II: aroQ (FGKAn22_22820).
Step 4: 3-Dehydroshikimate <=> Shikimate. Shikimate + NADP+ <=> 3-Dehydroshikimate + NADPH + H+ (R02413, EC 1.1.1.25). Catalysed by shikimate dehydrogenase: aroE (FGKAn22_19630).
Step 5: Shikimate <=> Shikimate 3-phosphate. ATP + Shikimate <=> ADP + Shikimate 3-phosphate (R02412, EC 2.7.1.71). Catalysed by shikimate kinase: aroK (FGKAn22_01200).
Step 6: Shikimate 3-phosphate <=> 5-O-(1-Carboxyvinyl)-3-phosphoshikimate. Phosphoenolpyruvate + Shikimate 3-phosphate <=> Orthophosphate + 5-O-(1-Carboxyvinyl)-3-phosphoshikimate (R03460, EC 2.5.1.19). Catalysed by 3-phosphoshikimate 1-carboxyvinyltransferase: FGKAn22_09540.
Step 7: 5-O-(1-Carboxyvinyl)-3-phosphoshikimate <=> Chorismate. 5-O-(1-Carboxyvinyl)-3-phosphoshikimate <=> Chorismate + Orthophosphate (R01714, EC 4.2.3.5). Catalysed by chorismate synthase: aroC (FGKAn22_20970).

Tryptophan biosynthesis, chorismate => tryptophan (module M00023, complete in this genome):
Step 1: Chorismate <=> Anthranilate. Chorismate + Ammonia <=> Anthranilate + Pyruvate + H2O (R00985, EC 4.1.3.27). Catalysed by anthranilate synthase component I: trpE (FGKAn22_03020); anthranilate synthase component II: pabA (FGKAn22_03000). Alternatively: Chorismate + L-Glutamine <=> Anthranilate + Pyruvate + L-Glutamate (R00986, EC 4.1.3.27). Catalysed by anthranilate synthase component I: trpE; anthranilate synthase component II: pabA.
Step 2: Anthranilate <=> N-(5-Phospho-D-ribosyl)anthranilate. N-(5-Phospho-D-ribosyl)anthranilate + Diphosphate <=> Anthranilate + 5-Phospho-alpha-D-ribose 1-diphosphate (R01073, EC 2.4.2.18). Catalysed by anthranilate phosphoribosyltransferase: trpD (FGKAn22_02990).
Step 3: N-(5-Phospho-D-ribosyl)anthranilate <=> 1-(2-Carboxyphenylamino)-1-deoxy-D-ribulose 5-phosphate (R03509, EC 5.3.1.24). Catalysed by phosphoribosylanthranilate isomerase: trpF (FGKAn22_08430).
Step 4: 1-(2-Carboxyphenylamino)-1-deoxy-D-ribulose 5-phosphate <=> Indoleglycerol phosphate. 1-(2-Carboxyphenylamino)-1-deoxy-D-ribulose 5-phosphate <=> Indoleglycerol phosphate + CO2 + H2O (R03508, EC 4.1.1.48). Catalysed by indole-3-glycerol phosphate synthase: trpC (FGKAn22_20110).
Step 5: Indoleglycerol phosphate <=> L-Tryptophan. L-Serine + Indoleglycerol phosphate <=> L-Tryptophan + D-Glyceraldehyde 3-phosphate + H2O (R02722, EC 4.2.1.20). Catalysed by tryptophan synthase alpha chain: trpA (FGKAn22_08450); tryptophan synthase beta chain: trpB (FGKAn22_08440).

Threonine biosynthesis, aspartate => homoserine => threonine (module M00018, complete in this genome):
Step 1: L-Aspartate <=> 4-Phospho-L-aspartate. ATP + L-Aspartate <=> ADP + 4-Phospho-L-aspartate (R00480, EC 2.7.2.4). Catalysed by aspartate kinase: FGKAn22_10370.
Step 2: 4-Phospho-L-aspartate <=> L-Aspartate 4-semialdehyde. L-Aspartate 4-semialdehyde + Orthophosphate + NADP+ <=> 4-Phospho-L-aspartate + NADPH + H+ (R02291, EC 1.2.1.11). Catalysed by aspartate-semialdehyde dehydrogenase: asd (FGKAn22_08380).
Step 3: L-Aspartate 4-semialdehyde <=> L-Homoserine. L-Homoserine + NAD+ <=> L-Aspartate 4-semialdehyde + NADH + H+ (R01773, EC 1.1.1.3). Catalysed by homoserine dehydrogenase: hom (FGKAn22_06000). Alternatively: L-Homoserine + NADP+ <=> L-Aspartate 4-semialdehyde + NADPH + H+ (R01775, EC 1.1.1.3). Catalysed by homoserine dehydrogenase: hom.
Step 4: L-Homoserine <=> O-Phospho-L-homoserine. ATP + L-Homoserine <=> ADP + O-Phospho-L-homoserine (R01771, EC 2.7.1.39). Catalysed by homoserine kinase type II: thrB (FGKAn22_22670).
Step 5: O-Phospho-L-homoserine <=> L-Threonine. O-Phospho-L-homoserine + H2O <=> L-Threonine + Orthophosphate (R01466, EC 4.2.3.1). Catalysed by threonine synthase: thrC (FGKAn22_06010).

Leucine biosynthesis, 2-oxoisovalerate => 2-oxoisocaproate (module M00432, complete in this genome):
Step 1: 3-Methyl-2-oxobutanoic acid + Acetyl-CoA <=> alpha-Isopropylmalate. alpha-Isopropylmalate + CoA <=> Acetyl-CoA + 3-Methyl-2-oxobutanoic acid + H2O (R01213, EC 2.3.3.13). Catalysed by 2-isopropylmalate synthase: leuA (FGKAn22_16980).
Step 2: alpha-Isopropylmalate <=> (2R,3S)-3-Isopropylmalate. alpha-Isopropylmalate <=> 2-Isopropylmaleate + H2O (R03968, EC 4.2.1.33). Catalysed by 3-isopropylmalate/(R)-2-methylmalate dehydratase large subunit: leuC (FGKAn22_08340); 3-isopropylmalate/(R)-2-methylmalate dehydratase small subunit: leuD (FGKAn22_08360). Then: (2R,3S)-3-Isopropylmalate <=> 2-Isopropylmaleate + H2O (R04001, EC 4.2.1.33). Catalysed by 3-isopropylmalate/(R)-2-methylmalate dehydratase large subunit: leuC; 3-isopropylmalate/(R)-2-methylmalate dehydratase small subunit: leuD.
Step 3: (2R,3S)-3-Isopropylmalate => 4-Methyl-2-oxopentanoate. (2R,3S)-3-Isopropylmalate + NAD+ <=> (2S)-2-Isopropyl-3-oxosuccinate + NADH + H+ (R04426, EC 1.1.1.85). Catalysed by 3-isopropylmalate dehydrogenase: leuB (FGKAn22_08370). Then: 4-Methyl-2-oxopentanoate + CO2 <=> (2S)-2-Isopropyl-3-oxosuccinate (R01652). Non-enzymatic.

dTDP-L-Rha biosynthesis, Glc-1P => dTDP-L-Rha (module M00793, complete in this genome):
Step 1: D-Glucose 1-phosphate <=> dTDP-glucose. dTTP + D-Glucose 1-phosphate <=> Diphosphate + dTDP-glucose (R02328, EC 2.7.7.24). Catalysed by glucose-1-phosphate thymidylyltransferase: rfbA (FGKAn22_23600).
Step 2: dTDP-glucose <=> dTDP-4-oxo-6-deoxy-D-glucose. dTDP-glucose <=> dTDP-4-oxo-6-deoxy-D-glucose + H2O (R06513, EC 4.2.1.46). Catalysed by dTDP-glucose 4,6-dehydratase: rfbB-1 (FGKAn22_23610).
Step 3: dTDP-4-oxo-6-deoxy-D-glucose <=> dTDP-4-dehydro-beta-L-rhamnose (R06514, EC 5.1.3.13). Catalysed by dTDP-4-dehydrorhamnose 3,5-epimerase: rmlC (FGKAn22_23590).
Step 4: dTDP-4-dehydro-beta-L-rhamnose <=> dTDP-L-rhamnose. dTDP-L-rhamnose + NADP+ <=> dTDP-4-dehydro-beta-L-rhamnose + NADPH + H+ (R02777, EC 1.1.1.133). Catalysed by dTDP-4-dehydrorhamnose reductase: rfbD (FGKAn22_23580).

Cysteine biosynthesis, serine => cysteine (module M00021, complete in this genome):
Step 1: L-Serine <=> O-Acetyl-L-serine. L-Serine + Acetyl-CoA <=> O-Acetyl-L-serine + CoA (R00586, EC 2.3.1.30). Catalysed by serine O-acetyltransferase: cysE_1 (FGKAn22_06790), cysE_2 (FGKAn22_10420).
Step 2: O-Acetyl-L-serine + Hydrogen sulfide <=> L-Cysteine. O-Acetyl-L-serine + Hydrogen sulfide <=> L-Cysteine + Acetate (R00897, EC 2.5.1.47). Catalysed by cysteine synthase: cysK_1 (FGKAn22_18350), cysK_2 (FGKAn22_21870).

Riboflavin biosynthesis, plants and bacteria, GTP => riboflavin/FMN/FAD (module M00125, partly present):
Step 1: GTP <=> 2,5-Diamino-6-(5-phospho-D-ribosylamino)pyrimidin-4(3H)-one. GTP + 4 H2O <=> Formate + 2,5-Diamino-6-(5-phospho-D-ribosylamino)pyrimidin-4(3H)-one + 2 Orthophosphate (R00425, EC 3.5.4.25). Catalysed by 3,4-dihydroxy 2-butanone 4-phosphate synthase / GTP cyclohydrolase II: ribB (FGKAn22_19120).
Step 2: 2,5-Diamino-6-(5-phospho-D-ribosylamino)pyrimidin-4(3H)-one <=> 5-Amino-6-(5'-phosphoribosylamino)uracil. 2,5-Diamino-6-(5-phospho-D-ribosylamino)pyrimidin-4(3H)-one + H2O <=> 5-Amino-6-(5'-phosphoribosylamino)uracil + Ammonia (R03459, EC 3.5.4.26). Catalysed by diaminohydroxyphosphoribosylaminopyrimidine deaminase / 5-amino-6-(5-phosphoribosylamino)uracil reductase: ribD (FGKAn22_19150).
Step 3: 5-Amino-6-(5'-phosphoribosylamino)uracil <=> 5-Amino-6-(5'-phospho-D-ribitylamino)uracil. 5-Amino-6-(5'-phospho-D-ribitylamino)uracil + NADP+ <=> 5-Amino-6-(5'-phosphoribosylamino)uracil + NADPH + H+ (R03458, EC 1.1.1.193). Catalysed by diaminohydroxyphosphoribosylaminopyrimidine deaminase / 5-amino-6-(5-phosphoribosylamino)uracil reductase: ribD.
Step 4: 5-Amino-6-(5'-phospho-D-ribitylamino)uracil <=> 5-Amino-6-(1-D-ribitylamino)uracil. Reaction R07280. No gene is listed for this step.
Step 5: New starting compound: D-Ribulose 5-phosphate <=> L-3,4-Dihydroxybutan-2-one 4-phosphate. D-Ribulose 5-phosphate <=> L-3,4-Dihydroxybutan-2-one 4-phosphate + Formate (R07281, EC 4.1.99.12). Catalysed by 3,4-dihydroxy 2-butanone 4-phosphate synthase / GTP cyclohydrolase II: ribB.
Step 6: 5-Amino-6-(1-D-ribitylamino)uracil + L-3,4-Dihydroxybutan-2-one 4-phosphate <=> 6,7-Dimethyl-8-(D-ribityl)lumazine. 5-Amino-6-(1-D-ribitylamino)uracil + L-3,4-Dihydroxybutan-2-one 4-phosphate <=> 6,7-Dimethyl-8-(D-ribityl)lumazine + 2 H2O + Orthophosphate (R04457, EC 2.5.1.78). Catalysed by 6,7-dimethyl-8-ribityllumazine synthase: ribH (FGKAn22_19110).
Step 7: 6,7-Dimethyl-8-(D-ribityl)lumazine <=> Riboflavin. 2 6,7-Dimethyl-8-(D-ribityl)lumazine <=> Riboflavin + 5-Amino-6-(1-D-ribitylamino)uracil (R00066, EC 2.5.1.9). Catalysed by riboflavin synthase: ribE (FGKAn22_19140).
Step 8: Riboflavin <=> FMN. ATP + Riboflavin <=> ADP + FMN (R00549, EC 2.7.1.26). Catalysed by riboflavin kinase / FMN adenylyltransferase: ribF (FGKAn22_08700).
Step 9: FMN <=> FAD. ATP + FMN <=> Diphosphate + FAD (R00161, EC 2.7.7.2). Catalysed by riboflavin kinase / FMN adenylyltransferase: ribF.

C5 isoprenoid biosynthesis, non-mevalonate pathway (module M00096, partly present):
Step 1: D-Glyceraldehyde 3-phosphate + Pyruvate <=> 1-Deoxy-D-xylulose 5-phosphate. Pyruvate + D-Glyceraldehyde 3-phosphate <=> 1-Deoxy-D-xylulose 5-phosphate + CO2 (R05636, EC 2.2.1.7). Catalysed by 1-deoxy-D-xylulose-5-phosphate synthase: dxs (FGKAn22_07280).
Step 2: 1-Deoxy-D-xylulose 5-phosphate <=> 2-C-Methyl-D-erythritol 4-phosphate. 2-C-Methyl-D-erythritol 4-phosphate + NADP+ <=> 1-Deoxy-D-xylulose 5-phosphate + NADPH + H+ (R05688, EC 1.1.1.267). Catalysed by 1-deoxy-D-xylulose-5-phosphate reductoisomerase: dxr (FGKAn22_11960).
Step 3: 2-C-Methyl-D-erythritol 4-phosphate <=> 4-(Cytidine 5'-diphospho)-2-C-methyl-D-erythritol. 2-C-Methyl-D-erythritol 4-phosphate + CTP <=> 4-(Cytidine 5'-diphospho)-2-C-methyl-D-erythritol + Diphosphate (R05633, EC 2.7.7.60). Catalysed by 2-C-methyl-D-erythritol 4-phosphate cytidylyltransferase: ispD (FGKAn22_16240).
Step 4: 4-(Cytidine 5'-diphospho)-2-C-methyl-D-erythritol <=> 2-Phospho-4-(cytidine 5'-diphospho)-2-C-methyl-D-erythritol. 4-(Cytidine 5'-diphospho)-2-C-methyl-D-erythritol + ATP <=> 2-Phospho-4-(cytidine 5'-diphospho)-2-C-methyl-D-erythritol + ADP (R05634, EC 2.7.1.148). Catalysed by 4-diphosphocytidyl-2-C-methyl-D-erythritol kinase: ispE (FGKAn22_17660).
Step 5: 2-Phospho-4-(cytidine 5'-diphospho)-2-C-methyl-D-erythritol <=> 2-C-Methyl-D-erythritol 2,4-cyclodiphosphate. 2-Phospho-4-(cytidine 5'-diphospho)-2-C-methyl-D-erythritol <=> 2-C-Methyl-D-erythritol 2,4-cyclodiphosphate + CMP (R05637, EC 4.6.1.12). Catalysed by 2-C-methyl-D-erythritol 2,4-cyclodiphosphate synthase: ispF (FGKAn22_16230).
Step 6: 2-C-Methyl-D-erythritol 2,4-cyclodiphosphate <=> 1-Hydroxy-2-methyl-2-butenyl 4-diphosphate. 2-C-Methyl-D-erythritol 2,4-cyclodiphosphate + 2 Reduced ferredoxin <=> 1-Hydroxy-2-methyl-2-butenyl 4-diphosphate + H2O + 2 Oxidized ferredoxin (R08689, EC 1.17.7.1). Catalysed by (E)-4-hydroxy-3-methylbut-2-enyl-diphosphate synthase: ispG (FGKAn22_15290). Alternatively: 1-Hydroxy-2-methyl-2-butenyl 4-diphosphate + H2O + Oxidized flavodoxin <=> 2-C-Methyl-D-erythritol 2,4-cyclodiphosphate + Reduced flavodoxin (R10859, EC 1.17.7.3). Catalysed by (E)-4-hydroxy-3-methylbut-2-enyl-diphosphate synthase: ispG.
Step 7: 1-Hydroxy-2-methyl-2-butenyl 4-diphosphate <=> Isopentenyl diphosphate. 1-Hydroxy-2-methyl-2-butenyl 4-diphosphate + 2 Reduced ferredoxin + 2 H+ <=> Isopentenyl diphosphate + 2 Oxidized ferredoxin + H2O (R05884, EC 1.17.7.4). Catalysed by 4-hydroxy-3-methylbut-2-en-1-yl diphosphate reductase: lytB (FGKAn22_08770).
Step 8: Isopentenyl diphosphate <=> Dimethylallyl diphosphate. Reaction R01123. No gene is listed for this step.

Lysine biosynthesis, DAP aminotransferase pathway, aspartate => lysine (module M00527, partly present):
Step 1: L-Aspartate <=> 4-Phospho-L-aspartate. Reaction R00480 (FGKAn22_10370), as in step 1 of module M00018.
Step 2: 4-Phospho-L-aspartate <=> L-Aspartate 4-semialdehyde. Reaction R02291 (asd), as in step 2 of module M00018.
Step 3: L-Aspartate 4-semialdehyde <=> (2S,4S)-4-Hydroxy-2,3,4,5-tetrahydrodipicolinate. L-Aspartate 4-semialdehyde + Pyruvate <=> (2S,4S)-4-Hydroxy-2,3,4,5-tetrahydrodipicolinate + H2O (R10147, EC 4.3.3.7). Catalysed by 4-hydroxy-tetrahydrodipicolinate synthase: dapA (FGKAn22_06580).
Step 4: (2S,4S)-4-Hydroxy-2,3,4,5-tetrahydrodipicolinate <=> 2,3,4,5-Tetrahydrodipicolinate. 2,3,4,5-Tetrahydrodipicolinate + NAD+ + H2O <=> (2S,4S)-4-Hydroxy-2,3,4,5-tetrahydrodipicolinate + NADH + H+ (R04198, EC 1.17.1.8). Catalysed by 4-hydroxy-tetrahydrodipicolinate reductase: dapB (FGKAn22_05230). Alternatively: 2,3,4,5-Tetrahydrodipicolinate + NADP+ + H2O <=> (2S,4S)-4-Hydroxy-2,3,4,5-tetrahydrodipicolinate + NADPH + H+ (R04199, EC 1.17.1.8). Catalysed by 4-hydroxy-tetrahydrodipicolinate reductase: dapB.
Step 5: 2,3,4,5-Tetrahydrodipicolinate <=> LL-2,6-Diaminoheptanedioate. Reaction R07613. No gene is listed for this step.
Step 6: LL-2,6-Diaminoheptanedioate <=> meso-2,6-Diaminoheptanedioate (R02735, EC 5.1.1.7). Catalysed by diaminopimelate epimerase: dapF (FGKAn22_01500).
Step 7: meso-2,6-Diaminoheptanedioate <=> L-Lysine. meso-2,6-Diaminoheptanedioate <=> L-Lysine + CO2 (R00451, EC 4.1.1.20). Catalysed by diaminopimelate decarboxylase: lysA (FGKAn22_19670).

Ornithine-ammonia cycle (module M00978, partly present):
Step 1: Ammonia <=> L-Glutamine. ATP + L-Glutamate + Ammonia <=> ADP + Orthophosphate + L-Glutamine (R00253, EC 6.3.1.2). Catalysed by glutamine synthetase: glnA (FGKAn22_00430).
Step 2: L-Glutamine <=> Carbamoyl phosphate. 2 ATP + L-Glutamine + HCO3- + H2O <=> 2 ADP + Orthophosphate + L-Glutamate + Carbamoyl phosphate (R00575, EC 6.3.5.5). Catalysed by carbamoyl-phosphate synthase large subunit: carB (FGKAn22_05280); carbamoyl-phosphate synthase small subunit: carA (FGKAn22_05270).
Step 3: Carbamoyl phosphate <=> L-Citrulline. Carbamoyl phosphate + L-Ornithine <=> Orthophosphate + L-Citrulline (R01398, EC 2.1.3.3). Catalysed by ornithine carbamoyltransferase: argF (FGKAn22_18020).
Step 4: L-Citrulline <=> N-(L-Arginino)succinate. ATP + L-Citrulline + L-Aspartate <=> AMP + Diphosphate + N-(L-Arginino)succinate (R01954, EC 6.3.4.5). Catalysed by argininosuccinate synthase: argG (FGKAn22_18040).
Step 5: N-(L-Arginino)succinate <=> L-Arginine. N-(L-Arginino)succinate <=> Fumarate + L-Arginine (R01086, EC 4.3.2.1). Catalysed by argininosuccinate lyase: argH (FGKAn22_02840).
Step 6: L-Arginine <=> CO2 + Ammonia. Reaction R13308. No gene is listed for this step.

Glyoxylate cycle (module M00012, partly present):
Step 1: Acetyl-CoA + Oxaloacetate <=> Citrate. Citrate + CoA <=> Acetyl-CoA + H2O + Oxaloacetate (R00351, EC 2.3.3.1). Catalysed by citrate synthase: gltA (FGKAn22_13560), FGKAn22_23030.
Step 2: Citrate <=> cis-Aconitate. Citrate <=> cis-Aconitate + H2O (R01325, EC 4.2.1.3). Catalysed by aconitate hydratase: rpfA (FGKAn22_10070).
Step 3: cis-Aconitate <=> Isocitrate. Isocitrate <=> cis-Aconitate + H2O (R01900, EC 4.2.1.3). Catalysed by aconitate hydratase: rpfA.
Step 4: Isocitrate <=> Glyoxylate. Reaction R00479. No gene is listed for this step.
Step 5: Acetyl-CoA + Glyoxylate => (S)-Malate. Reaction R00472 or R00473 then R10612. No gene is listed for this step.
Step 6: (S)-Malate <=> Oxaloacetate. (S)-Malate + NAD+ <=> Oxaloacetate + NADH + H+ (R00342, EC 1.1.1.37). Catalysed by malate dehydrogenase: mdh (FGKAn22_13640).

Pantothenate biosynthesis, valine/L-aspartate => pantothenate (module M00119, partly present):
Step 1: L-Valine <=> 3-Methyl-2-oxobutanoic acid. Reaction R01214 (ilvE), as in step 5 of module M00019.
Step 2: 3-Methyl-2-oxobutanoic acid <=> 2-Dehydropantoate. 5,10-Methylenetetrahydrofolate + 3-Methyl-2-oxobutanoic acid + H2O <=> Tetrahydrofolate + 2-Dehydropantoate (R01226, EC 2.1.2.11). Catalysed by 3-methyl-2-oxobutanoate hydroxymethyltransferase: panB (FGKAn22_07350).
Step 3: 2-Dehydropantoate <=> (R)-Pantoate. Reaction R02472. No gene is listed for this step.
Step 4: New starting compound: L-Aspartate <=> beta-Alanine. L-Aspartate <=> beta-Alanine + CO2 (R00489, EC 4.1.1.11). Catalysed by aspartate 1-decarboxylase: panD (FGKAn22_07370).
Step 5: (R)-Pantoate + beta-Alanine <=> Pantothenate. ATP + (R)-Pantoate + beta-Alanine <=> AMP + Diphosphate + Pantothenate (R02473, EC 6.3.2.1). Catalysed by pantoate--beta-alanine ligase: panC (FGKAn22_07360).

Trehalose biosynthesis, D-glucose-1P => trehalose (module M00565, partly present):
Step 1: D-Glucose 1-phosphate <=> ADP-glucose. ATP + D-Glucose 1-phosphate <=> Diphosphate + ADP-glucose (R00948, EC 2.7.7.27). Catalysed by glucose-1-phosphate adenylyltransferase: glgC (FGKAn22_12600).
Step 2: ADP-glucose <=> Amylose. ADP-glucose + Amylose <=> ADP + Amylose (R02421, EC 2.4.1.21). Catalysed by starch synthase: glgA (FGKAn22_12680).
Step 3: Amylose <=> Starch (R02110, EC 2.4.1.18). Catalysed by 1,4-alpha-glucan branching enzyme: glgB (FGKAn22_12610).
Step 4: Starch <=> Maltodextrin. Reaction R11261. No gene is listed for this step.
Step 5: Maltodextrin <=> 1-alpha-D-[(1->4)-alpha-D-Glucosyl](n-1)-alpha-D-glucopyranoside. Reaction R01824. No gene is listed for this step.
Step 6: 1-alpha-D-[(1->4)-alpha-D-Glucosyl](n-1)-alpha-D-glucopyranoside <=> alpha,alpha-Trehalose. Reaction R11256. No gene is listed for this step.

C10-C20 isoprenoid biosynthesis, bacteria (module M00364, partly present):
Step 1: Dimethylallyl diphosphate + Isopentenyl diphosphate <=> Geranyl diphosphate. Dimethylallyl diphosphate + Isopentenyl diphosphate <=> Diphosphate + Geranyl diphosphate (R01658, EC 2.5.1.1). Catalysed by farnesyl diphosphate synthase: FGKAn22_07270.
Step 2: Geranyl diphosphate + Isopentenyl diphosphate <=> trans,trans-Farnesyl diphosphate. Geranyl diphosphate + Isopentenyl diphosphate <=> Diphosphate + trans,trans-Farnesyl diphosphate (R02003, EC 2.5.1.10). Catalysed by farnesyl diphosphate synthase: FGKAn22_07270.
Step 3: trans,trans-Farnesyl diphosphate + Isopentenyl diphosphate <=> Geranylgeranyl diphosphate. Reaction R02061. No gene is listed for this step.

Further reactions:
- Delta7-Avenasterol <=> 5-Dehydroavenasterol. Delta7-Avenasterol + 2 Ferrocytochrome b5 + Oxygen + 2 H+ <=> 5-Dehydroavenasterol + 2 Ferricytochrome b5 + 2 H2O (R07486, EC 1.14.19.20). Catalysed by Delta7-sterol 5-desaturase: FGKAn22_02440.
- Episterol <=> 5-Dehydroepisterol. Episterol + 2 Ferrocytochrome b5 + Oxygen + 2 H+ <=> 5-Dehydroepisterol + 2 Ferricytochrome b5 + 2 H2O (R07491, EC 1.14.19.20). Catalysed by Delta7-sterol 5-desaturase: FGKAn22_02440.
- 3-Oxo-OPC8-CoA <=> OPC6-CoA. OPC6-CoA + Acetyl-CoA <=> CoA + 3-Oxo-OPC8-CoA (R07891, EC 2.3.1.16). Catalysed by acetyl-CoA acyltransferase: fadA (FGKAn22_08190).
- 3-Oxo-OPC6-CoA <=> OPC4-CoA. OPC4-CoA + Acetyl-CoA <=> CoA + 3-Oxo-OPC6-CoA (R07895, EC 2.3.1.16). Catalysed by acetyl-CoA acyltransferase: fadA.
- 3-Oxo-OPC4-CoA <=> (+)-7-Isojasmonic acid CoA. (+)-7-Isojasmonic acid CoA + Acetyl-CoA <=> CoA + 3-Oxo-OPC4-CoA (R07899, EC 2.3.1.16). Catalysed by acetyl-CoA acyltransferase: fadA.
- Geranylgeranyl diphosphate <=> Prephytoene diphosphate. 2 Geranylgeranyl diphosphate <=> Diphosphate + Prephytoene diphosphate (R02065, EC 2.5.1.32). Catalysed by 15-cis-phytoene synthase: FGKAn22_15050.
- Prephytoene diphosphate <=> 15-cis-Phytoene. Prephytoene diphosphate <=> Diphosphate + 15-cis-Phytoene (R04218, EC 2.5.1.32). Catalysed by 15-cis-phytoene synthase: FGKAn22_15050.
- Acetyl-CoA <=> Acetoacetyl-CoA. 2 Acetyl-CoA <=> CoA + Acetoacetyl-CoA (R00238, EC 2.3.1.16). Catalysed by acetyl-CoA acyltransferase: fadA.
- trans-Anhydromevalonate 5-phosphate <=> Isopentenyl phosphate. trans-Anhydromevalonate 5-phosphate <=> Isopentenyl phosphate + CO2 (R12895, EC 4.1.1.126). Catalysed by flavin prenyltransferase: ubiX.
- (5S,6S)-6-Amino-5-hydroxycyclohexa-1,3-diene-1-carboxylate <=> (1R,6S)-6-Amino-5-oxocyclohex-2-ene-1-carboxylate (R09707, EC 5.3.3.17). Catalysed by trans-2,3-dihydro-3-hydroxyanthranilate isomerase: FGKAn22_07060.
- D-Ribulose 1,5-bisphosphate <=> 2-Phosphoglycolate + 3-Phospho-D-glycerate. D-Ribulose 1,5-bisphosphate + Oxygen <=> 3-Phospho-D-glycerate + 2-Phosphoglycolate (R03140, EC 4.1.1.39). Catalysed by ribulose-bisphosphate carboxylase large chain: cbbM (FGKAn22_00280).
- 2-Phosphoglycolate <=> Glycolate. 2-Phosphoglycolate + H2O <=> Glycolate + Orthophosphate (R01334, EC 3.1.3.18). Catalysed by phosphoglycolate phosphatase: gph (FGKAn22_03030), FGKAn22_11830.
- Hydrogen peroxide <=> Oxygen. 2 Hydrogen peroxide <=> Oxygen + 2 H2O (R00009, EC 1.11.1.6). Catalysed by catalase: FGKAn22_11490.
- Glycine <=> L-Serine. 5,10-Methylenetetrahydrofolate + Glycine + H2O <=> Tetrahydrofolate + L-Serine (R00945, EC 2.1.2.1). Catalysed by glycine hydroxymethyltransferase: glyA1 (FGKAn22_19170).
- Glycine <=> Ammonia. Glycine + Tetrahydrofolate + NAD+ <=> 5,10-Methylenetetrahydrofolate + Ammonia + CO2 + NADH + H+ (R01221, EC 1.4.1.27). Catalysed by glycine cleavage system P protein (glycine dehydrogenase): gcvP (FGKAn22_22920); dihydrolipoyl dehydrogenase: lpdA (FGKAn22_20130); glycine cleavage system T protein (aminomethyltransferase): gcvT (FGKAn22_22900); glycine cleavage system H protein: gcvH (FGKAn22_22910).
- 1,4-Dihydroxy-2-naphthoate + all-trans-Polyprenyl diphosphate <=> Demethylmenaquinol. all-trans-Polyprenyl diphosphate + 1,4-Dihydroxy-2-naphthoate <=> Demethylmenaquinol + Diphosphate + CO2 (R10757, EC 2.5.1.74). Catalysed by 1,4-dihydroxy-2-naphthoate polyprenyltransferase: FGKAn22_17540.
- Demethylmenaquinol <=> Menaquinol. Demethylmenaquinol + S-Adenosyl-L-methionine <=> Menaquinol + S-Adenosyl-L-homocysteine (R09736, EC 2.1.1.163). Catalysed by demethylmenaquinone methyltransferase / 2-methoxy-6-polyprenyl-1,4-benzoquinol methylase: ubiE.
